Aminosugar metabolism in Enterococcus faecium ERV1
Subsystem of AGORA2 Enterococcus faecium ERV1, a genome-scale metabolic model of Enterococcus faecium ERV1, version 2.01. It holds 15 reactions and 20 genes.

1. N-Acetylglucosamine Kinase (ACGAMK), EC 2.7.1.59
   N-acetyl-D-glucosamine + ATP → N-acetyl-D-glucosamine 6-phosphate(2-) + ADP + H+  (cytosol)
   Rhea 17420; KEGG R01201; MetaNetX MNXR95249

2. Phosphoacetylglucosamine Mutase (ACGAMPM), EC 5.4.2.3
   N-acetyl-D-glucosamine 6-phosphate(2-) ⇌ N-Acetyl-D-glucosamine 1-phosphate  (cytosol)
   Genes: deoB [WP_002289199.1] or HMPREF1361_RS02410
   MetaNetX MNXR95250

3. UDP-N-Acetylglucosamine Diphosphorylase (UAGDP), EC 2.7.7.23
   N-Acetyl-D-glucosamine 1-phosphate + H+ + UTP → Diphosphate + UDP-N-acetyl-alpha-D-glucosamine(2-)  (cytosol)
   Genes: 1134819.3.1784_5_4.peg
   MetaNetX MNXR105033

4. UDP-N-acetylglucosamine 2-epimerase (UAG2E), EC 5.1.3.14
   UDP-N-acetyl-alpha-D-glucosamine(2-) ⇌ UDP-N-acetyl-D-mannosamine  (cytosol)
   MetaNetX MNXR55976

5. beta-1,4-N-acetylmannosaminyltransferase (UACMAMAT), EC 2.4.1.187
   UDP-N-acetyl-D-mannosamine + Undecaprenyl diphospho N-acetyl-glucosamine ⇌ N-Acetyl-beta-D-mannosaminyl-1,4-N-acetyl-D- glucosaminyldiphosphoundecaprenol + H+ + UDP  (cytosol)
   MetaNetX MNXR71097

6. UDP-N-Acetylglucosamine 4-Epimerase (UAG4E), EC 5.1.3.7
   UDP-N-acetyl-alpha-D-glucosamine(2-) ⇌ UDP-N-acetyl-D-galactosamine(2-)  (cytosol)
   Genes: HMPREF1361_RS00320 or WP_002354551.1 or HMPREF1361_RS07665
   MetaNetX MNXR55978

7. UDP-N-acetylglucosamine 1-carboxyvinyltransferase (EC 2.5.1.7) (UAGCVT_r)
   Phosphoenolpyruvate + UDP-N-acetyl-alpha-D-glucosamine(2-) ⇌ phosphate + UDP-N-acetyl-3-O-(1-carboxyvinyl)-D-glucosamine  (cytosol)
   Genes: WP_002311269.1 or HMPREF1361_RS01255 or E6A31_RS03120 [WP_002294056.1] or HMPREF1361_RS03430
   MetaNetX MNXR55980

8. N-Acetylglucosamine-6-Phosphate Deacetylase (AGDC), EC 3.5.1.25
   N-acetyl-D-glucosamine 6-phosphate(2-) + H2O → Acetate + D-Glucosamine 6-phosphate  (cytosol)
   Genes: nagA [WP_002289803.1] or HMPREF1361_RS06645
   Rhea 22939; KEGG R02059; MetaNetX MNXR95528

9. Glucosamine-6-Phosphate Deaminase (G6PDA), EC 3.5.99.6
   D-Glucosamine 6-phosphate + H2O → D-Fructose 6-phosphate + Ammonium  (cytosol)
   Genes: nagB [WP_002287787.1] or HMPREF1361_RS11240
   Rhea 12175; KEGG R00765; MetaNetX MNXR99905

10. Glutamine-Fructose-6-Phosphate Transaminase (GF6PTA), EC 2.6.1.16
   D-Fructose 6-phosphate + L-glutamine → D-Glucosamine 6-phosphate + L-glutamate  (cytosol)
   Genes: 1134819.3.1823.peg
   MetaNetX MNXR100107

11. N-acetylmannosamine 6-phosphate epimerase (AMANAPEr), EC 5.1.3.9
   N-acetyl-D-mannosamine 6-phosphate(2-) ⇌ N-acetyl-D-glucosamine 6-phosphate(2-)  (cytosol)
   Genes: WP_002300882.1 or HMPREF1361_RS09670
   MetaNetX MNXR81674

12. N-acetylneuraminate synthase (ACNAMS), EC 2.5.1.56, 4.1.3.19
   N-acetyl-D-mannosamine + H2O + Phosphoenolpyruvate → N-acetylneuraminate + phosphate  (cytosol)
   Genes: metK [WP_002289731.1]
   MetaNetX MNXR26433

13. N-Acetyl-D-Mannosamine Kinase (AMANK), EC 2.7.1.60
   N-acetyl-D-mannosamine + ATP → N-acetyl-D-mannosamine 6-phosphate(2-) + ADP + H+  (cytosol)
   Genes: HMPREF1361_RS03450 or WP_002296582.1
   Rhea 25256; KEGG R02705; MetaNetX MNXR95805

14. N-Acetylneuraminate 9-Phosphate Pyruvate-Lyase (Pyruvate-Phosphorylating) (ACNAM9PL), EC 2.5.1.57
   N-acetyl-D-mannosamine 6-phosphate(2-) + H2O + Phosphoenolpyruvate → N-Acetylneuraminate 9-phosphate + phosphate  (cytosol)
   Genes: metK [WP_002289731.1]
   MetaNetX MNXR95288

15. UDPglucosamine 4-epimerase (G4E)
   UDP-glucosamine ⇌ UDP-galactosamine  (cytosol)
   Genes: WP_002354551.1 or HMPREF1361_RS00320 or HMPREF1361_RS07665